# Biosynthesis of secondary metabolites - Aquitalea magnusonii (part 3 of 3)
KEGG pathway amah01110
Organism: Aquitalea magnusonii (Prokaryotes > Bacteria > Betaproteobacteria > Aquitalea)
The steps and any description are KEGG's general ones. This genome's genes are matched to them by orthology.

Further reactions:
  Phosphatidate <=> CDP-diacylglycerol. CDP-diacylglycerol + H2O <=> CMP + Phosphatidate (R01797, EC 3.6.1.26). Catalysed by CDP-diacylglycerol pyrophosphatase: DLM_1006.
  CDP-diacylglycerol <=> Phosphatidylserine. CDP-diacylglycerol + L-Serine <=> CMP + Phosphatidylserine (R01800, EC 2.7.8.8). Catalysed by CDP-diacylglycerol---serine O-phosphatidyltransferase: DLM_3200; CDP-diacylglycerol---serine O-phosphatidyltransferase: DLM_3730.
  Phosphatidylserine <=> Phosphatidylethanolamine. Phosphatidylserine <=> Phosphatidylethanolamine + CO2 (R02055, EC 4.1.1.65). Catalysed by phosphatidylserine decarboxylase: DLM_1431.
  Phosphatidate <=> CDP-diacylglycerol. CTP + Phosphatidate <=> Diphosphate + CDP-diacylglycerol (R01799, EC 2.7.7.41). Catalysed by phosphatidate cytidylyltransferase: DLM_1971, DLM_2313.
  Phosphatidate <=> 1-Acyl-sn-glycerol 3-phosphate. Phosphatidate + CoA <=> 1-Acyl-sn-glycerol 3-phosphate + Acyl-CoA (R02241, EC 2.3.1.51). Catalysed by 1-acyl-sn-glycerol-3-phosphate acyltransferase: DLM_3004.
  1,2-Diacyl-sn-glycerol <=> Phosphatidate. ATP + 1,2-Diacyl-sn-glycerol <=> ADP + Phosphatidate (R02240, EC 2.7.1.107). Catalysed by diacylglycerol kinase (ATP): DLM_4302; diacylglycerol kinase (ATP): DLM_2985.
  ADP <=> ATP. ATP + NDP <=> ADP + Nucleoside triphosphate (R00331, EC 2.7.4.6). Catalysed by nucleoside-diphosphate kinase: DLM_0565.
  L-Glutamate 5-semialdehyde <=> L-Glutamyl 5-phosphate. L-Glutamate 5-semialdehyde + Orthophosphate + NADP+ <=> L-Glutamyl 5-phosphate + NADPH + H+ (R03313, EC 1.2.1.41). Catalysed by glutamate-5-semialdehyde dehydrogenase: DLM_4238.
  N-Acetyl-L-glutamate 5-semialdehyde <=> N-Acetyl-L-glutamate 5-phosphate. N-Acetyl-L-glutamate 5-semialdehyde + Orthophosphate + NADP+ <=> N-Acetyl-L-glutamate 5-phosphate + NADPH + H+ (R03443, EC 1.2.1.38). Catalysed by N-acetyl-gamma-glutamyl-phosphate reductase: DLM_3329.
  S-Adenosylmethioninamine + Putrescine <=> Spermidine. S-Adenosylmethioninamine + Putrescine <=> 5'-Methylthioadenosine + Spermidine (R01920, EC 2.5.1.16). Catalysed by spermidine synthase: DLM_4444.
  sn-Glycerol 3-phosphate <=> Glycerone phosphate. sn-Glycerol 3-phosphate + NAD+ <=> Glycerone phosphate + NADH + H+ (R00842, EC 1.1.1.94). Catalysed by glycerol-3-phosphate dehydrogenase (NAD(P)+): DLM_0161.
  sn-Glycerol 3-phosphate <=> Glycerone phosphate. sn-Glycerol 3-phosphate + NADP+ <=> Glycerone phosphate + NADPH + H+ (R00844, EC 1.1.1.94). Catalysed by glycerol-3-phosphate dehydrogenase (NAD(P)+): DLM_0161.
  sn-Glycerol 3-phosphate <=> Glycerone phosphate. sn-Glycerol 3-phosphate + FAD <=> Glycerone phosphate + FADH2 (R00848, EC 1.1.5.3). Catalysed by glycerol-3-phosphate dehydrogenase: DLM_3469, DLM_3904.
  sn-Glycerol 3-phosphate <=> 1-Acyl-sn-glycerol 3-phosphate. Acyl phosphate + sn-Glycerol 3-phosphate <=> 1-Acyl-sn-glycerol 3-phosphate + Orthophosphate (R12241, EC 2.3.1.275). Catalysed by acyl phosphate:glycerol-3-phosphate acyltransferase: DLM_3321.
  D-Ribulose 5-phosphate <=> D-Xylulose 5-phosphate (R01529, EC 5.1.3.1). Catalysed by ribulose-phosphate 3-epimerase: DLM_1142.
  2-Polyprenyl-6-methoxyphenol <=> 2-Polyprenyl-6-methoxy-1,4-benzoquinone. 2-Polyprenyl-6-methoxyphenol + Oxygen <=> 2-Polyprenyl-6-methoxy-1,4-benzoquinone + H2O (R08773, EC 1.14.13.-). Catalysed by 2-octaprenyl-6-methoxyphenol hydroxylase: DLM_0988.
  2-Polyprenyl-6-methoxy-1,4-benzoquinone <=> 2-Polyprenyl-3-methyl-6-methoxy-1,4-benzoquinone. 2-Polyprenyl-6-methoxy-1,4-benzoquinone + S-Adenosyl-L-methionine <=> 2-Polyprenyl-3-methyl-6-methoxy-1,4-benzoquinone + S-Adenosyl-L-homocysteine (R08774). Catalysed by demethylmenaquinone methyltransferase / 2-methoxy-6-polyprenyl-1,4-benzoquinol methylase: DLM_0172.
  2-Polyprenyl-3-methyl-6-methoxy-1,4-benzoquinone <=> 2-Polyprenyl-3-methyl-5-hydroxy-6-methoxy-1,4-benzoquinone. 2-Polyprenyl-3-methyl-6-methoxy-1,4-benzoquinone + Reduced acceptor + Oxygen <=> 2-Polyprenyl-3-methyl-5-hydroxy-6-methoxy-1,4-benzoquinone + Acceptor + H2O (R08775, EC 1.14.13.-). Catalysed by 3-demethoxyubiquinol 3-hydroxylase: DLM_3157; 3-demethoxyubiquinol 3-hydroxylase: DLM_0315.
  D-Fructose 6-phosphate <=> D-Fructose 1,6-bisphosphate. ATP + D-Fructose 6-phosphate <=> ADP + D-Fructose 1,6-bisphosphate (R00756, EC 2.7.1.11). Catalysed by ATP-dependent phosphofructokinase / diphosphate-dependent phosphofructokinase: DLM_0690.
  D-Fructose 1,6-bisphosphate <=> Glycerone phosphate + D-Glyceraldehyde 3-phosphate (R01068, EC 4.1.2.13). Catalysed by fructose-bisphosphate aldolase, class II: DLM_4034.
  D-Glyceraldehyde 3-phosphate <=> Glycerone phosphate (R01015, EC 5.3.1.1). Catalysed by triosephosphate isomerase (TIM): DLM_0047.
  D-Glyceraldehyde 3-phosphate <=> 3-Phospho-D-glyceroyl phosphate. D-Glyceraldehyde 3-phosphate + Orthophosphate + NAD+ <=> 3-Phospho-D-glyceroyl phosphate + NADH + H+ (R01061, EC 1.2.1.12). Catalysed by glyceraldehyde 3-phosphate dehydrogenase (phosphorylating): DLM_3750, DLM_4037.
  D-Glyceraldehyde 3-phosphate + D-Fructose 6-phosphate <=> D-Erythrose 4-phosphate + D-Xylulose 5-phosphate. D-Fructose 6-phosphate + D-Glyceraldehyde 3-phosphate <=> D-Erythrose 4-phosphate + D-Xylulose 5-phosphate (R01067, EC 2.2.1.1). Catalysed by transketolase: DLM_4038.
  D-Glyceraldehyde 3-phosphate + Sedoheptulose 7-phosphate <=> D-Xylulose 5-phosphate + D-Ribose 5-phosphate. Sedoheptulose 7-phosphate + D-Glyceraldehyde 3-phosphate <=> D-Ribose 5-phosphate + D-Xylulose 5-phosphate (R01641, EC 2.2.1.1). Catalysed by transketolase: DLM_4038.
  D-Ribose 5-phosphate <=> 5-Phospho-alpha-D-ribose 1-diphosphate. ATP + D-Ribose 5-phosphate <=> AMP + 5-Phospho-alpha-D-ribose 1-diphosphate (R01049, EC 2.7.6.1). Catalysed by ribose-phosphate pyrophosphokinase: DLM_3410.
  D-Ribose 5-phosphate <=> D-Ribulose 5-phosphate (R01056, EC 5.3.1.6). Catalysed by ribose 5-phosphate isomerase A: DLM_0441.
  D-Glyceraldehyde 3-phosphate + Sedoheptulose 7-phosphate <=> D-Erythrose 4-phosphate + D-Fructose 6-phosphate. Sedoheptulose 7-phosphate + D-Glyceraldehyde 3-phosphate <=> D-Erythrose 4-phosphate + D-Fructose 6-phosphate (R08575, EC 2.2.1.2). Catalysed by transaldolase: DLM_3745.
  D-Fructose 6-phosphate <=> D-Fructose 1,6-bisphosphate. D-Fructose 1,6-bisphosphate + H2O <=> D-Fructose 6-phosphate + Orthophosphate (R00762, EC 3.1.3.11). Catalysed by fructose-1,6-bisphosphatase I: DLM_2023.
  D-Fructose 6-phosphate <=> D-Fructose 1,6-bisphosphate. Diphosphate + D-Fructose 6-phosphate <=> Orthophosphate + D-Fructose 1,6-bisphosphate (R00764, EC 2.7.1.90). Catalysed by ATP-dependent phosphofructokinase / diphosphate-dependent phosphofructokinase: DLM_0690.
  L-2-Aminoadipate <=> 2-Oxoadipate. L-2-Aminoadipate + 2-Oxoglutarate <=> 2-Oxoadipate + L-Glutamate (R01939, EC 2.6.1.39). Catalysed by 2-aminoadipate transaminase: DLM_0304.
  2-Oxoadipate <=> Glutaryl-CoA. 2-Oxoadipate + CoA + NAD+ <=> Glutaryl-CoA + CO2 + NADH + H+ (R01933, EC 1.2.1.-). Catalysed by dihydrolipoyl dehydrogenase: DLM_0358, DLM_3771; 2-oxoglutarate dehydrogenase E2 component (dihydrolipoamide succinyltransferase): DLM_0356.
  Glutaryl-CoA <=> Crotonoyl-CoA. Glutaryl-CoA + Electron-transferring flavoprotein <=> Crotonoyl-CoA + Reduced electron-transferring flavoprotein + CO2 (R02488, EC 1.3.8.6). Catalysed by glutaryl-CoA dehydrogenase: DLM_4526.
  Indole <=> L-Tryptophan. L-Serine + Indole <=> L-Tryptophan + H2O (R00674, EC 4.2.1.20). Catalysed by tryptophan synthase alpha chain: DLM_2455; tryptophan synthase beta chain: DLM_2456.
  Urea <=> Urea-1-carboxylate. ATP + Urea + HCO3- <=> ADP + Orthophosphate + Urea-1-carboxylate (R00774, EC 6.3.4.6). Catalysed by urea/guanidine carboxylase: DLM_2237.
  L-Arginine <=> L-Citrulline. L-Arginine + H2O <=> L-Citrulline + Ammonia (R00552, EC 3.5.3.6). Catalysed by arginine deiminase: DLM_0118, DLM_2881.
  L-Arginine <=> Agmatine. L-Arginine <=> Agmatine + CO2 (R00566, EC 4.1.1.19). Catalysed by arginine decarboxylase: DLM_3389; arginine decarboxylase: DLM_1109, DLM_2430.
  Agmatine <=> N-Carbamoylputrescine. Agmatine + H2O <=> N-Carbamoylputrescine + Ammonia (R01416, EC 3.5.3.12). Catalysed by agmatine deiminase: DLM_0264.
  Prephenate <=> 3-(4-Hydroxyphenyl)pyruvate. Prephenate + NAD+ <=> 3-(4-Hydroxyphenyl)pyruvate + CO2 + NADH + H+ (R01728, EC 1.3.1.12). Catalysed by prephenate dehydrogenase: DLM_2850.
  Isocitrate <=> Oxalosuccinate. Isocitrate + NADP+ <=> Oxalosuccinate + NADPH + H+ (R01899, EC 1.1.1.42). Catalysed by isocitrate dehydrogenase: DLM_3299, DLM_3300.
  Oxalosuccinate <=> 2-Oxoglutarate. Oxalosuccinate <=> 2-Oxoglutarate + CO2 (R00268, EC 1.1.1.42). Catalysed by isocitrate dehydrogenase: DLM_3299, DLM_3300.
  (S)-Malate <=> Fumarate. (S)-Malate <=> Fumarate + H2O (R01082, EC 4.2.1.2). Catalysed by fumarate hydratase, class I: DLM_2933; fumarate hydratase, class II: DLM_2187.
  D-Glucose 1-phosphate <=> alpha-D-Glucose 6-phosphate (R00959, EC 5.4.2.2). Catalysed by phosphomannomutase / phosphoglucomutase: DLM_1866.
  alpha-D-Glucose 6-phosphate <=> beta-D-Glucose 6-phosphate (R02739, EC 5.1.3.15, 5.3.1.9). Catalysed by glucose-6-phosphate 1-epimerase: DLM_3932; glucose-6-phosphate isomerase: DLM_1984, DLM_4150.
  beta-D-Glucose 6-phosphate <=> D-Glucono-1,5-lactone 6-phosphate. beta-D-Glucose 6-phosphate + NADP+ <=> D-Glucono-1,5-lactone 6-phosphate + NADPH + H+ (R02736, EC 1.1.1.363, 1.1.1.49). Catalysed by glucose-6-phosphate 1-dehydrogenase: DLM_4146.
  D-Glucono-1,5-lactone 6-phosphate <=> 6-Phospho-D-gluconate. D-Glucono-1,5-lactone 6-phosphate + H2O <=> 6-Phospho-D-gluconate (R02035, EC 3.1.1.31). Catalysed by 6-phosphogluconolactonase: DLM_4147.
  beta-D-Glucose 6-phosphate <=> D-Glucono-1,5-lactone 6-phosphate. beta-D-Glucose 6-phosphate + NAD+ <=> D-Glucono-1,5-lactone 6-phosphate + NADH + H+ (R10907, EC 1.1.1.363). Catalysed by glucose-6-phosphate 1-dehydrogenase: DLM_4146.
  alpha-D-Glucose 6-phosphate <=> beta-D-Fructose 6-phosphate (R02740, EC 5.3.1.9). Catalysed by glucose-6-phosphate isomerase: DLM_1984, DLM_4150.
  alpha-D-Glucose 6-phosphate <=> D-Fructose 6-phosphate (R13199, EC 5.3.1.9). Catalysed by glucose-6-phosphate isomerase: DLM_1984, DLM_4150.
  D-Glucose 1-phosphate <=> D-Glucose 6-phosphate (R08639, EC 5.4.2.2). Catalysed by phosphomannomutase / phosphoglucomutase: DLM_1866.
  D-Glucose 6-phosphate <=> D-Glucose. ATP + D-Glucose <=> ADP + D-Glucose 6-phosphate (R00299, EC 2.7.1.2). Catalysed by glucokinase: DLM_4148.
  D-Gluconic acid <=> 6-Phospho-D-gluconate. ATP + D-Gluconic acid <=> ADP + 6-Phospho-D-gluconate (R01737, EC 2.7.1.12). Catalysed by gluconokinase: DLM_1022.
  D-Glucose 6-phosphate <=> D-Fructose 6-phosphate (R00771, EC 5.3.1.9). Catalysed by glucose-6-phosphate isomerase: DLM_1984, DLM_4150.
  1D-myo-Inositol 3-phosphate <=> myo-Inositol. 1D-myo-Inositol 3-phosphate + H2O <=> myo-Inositol + Orthophosphate (R01187, EC 3.1.3.25). Catalysed by myo-inositol-1(or 4)-monophosphatase: DLM_3285, DLM_3935.
  myo-Inositol <=> 2,4,6/3,5-Pentahydroxycyclohexanone. myo-Inositol + NAD+ <=> 2,4,6/3,5-Pentahydroxycyclohexanone + NADH + H+ (R01183, EC 1.1.1.18). Catalysed by myo-inositol 2-dehydrogenase / D-chiro-inositol 1-dehydrogenase: DLM_0551, DLM_0552.
  L-Homoserine <=> O-Succinyl-L-homoserine. Succinyl-CoA + L-Homoserine <=> CoA + O-Succinyl-L-homoserine (R01777, EC 2.3.1.46). Catalysed by homoserine O-acetyltransferase/O-succinyltransferase: DLM_3557.
  Succinate <=> Succinyl-CoA. ATP + Succinate + CoA <=> ADP + Orthophosphate + Succinyl-CoA (R00405, EC 6.2.1.5). Catalysed by succinyl-CoA synthetase alpha subunit: DLM_0360; succinyl-CoA synthetase beta subunit: DLM_0359.
  Succinate <=> Fumarate. Quinone + Succinate <=> Hydroquinone + Fumarate (R02164, EC 1.3.5.1). Catalysed by succinate dehydrogenase flavoprotein subunit: DLM_0350; succinate dehydrogenase iron-sulfur subunit: DLM_0351; succinate dehydrogenase membrane anchor subunit: DLM_0349.
  Succinate <=> Succinyl-CoA. Succinyl-CoA + Acetate <=> Acetyl-CoA + Succinate (R10343, EC 2.8.3.18). Catalysed by succinyl-CoA:acetate CoA-transferase: DLM_0550.
  L-Threonine <=> Glycine. L-Threonine <=> Glycine + Acetaldehyde (R00751, EC 4.1.2.48). Catalysed by threonine aldolase: DLM_4220.
  L-Threonine <=> 2-Oxobutanoate. L-Threonine <=> 2-Oxobutanoate + Ammonia (R00996, EC 4.3.1.19). Catalysed by threonine dehydratase: DLM_1731; L-serine/L-threonine ammonia-lyase: DLM_3648.
  Fe-coproporphyrin III <=> Coproporphyrin III. Fe-coproporphyrin III + 2 H+ <=> Coproporphyrin III + Fe2+ (R11329, EC 4.99.1.9). Catalysed by protoporphyrin/coproporphyrin ferrochelatase: DLM_1800.
  Aminofructose 6-phosphate <=> Iminoerythrose 4-phosphate. Aminofructose 6-phosphate + D-Ribose 5-phosphate <=> Iminoerythrose 4-phosphate + Sedoheptulose 7-phosphate (R06590, EC 2.2.1.1). Catalysed by transketolase: DLM_4038.
  AMP <=> ADP. ATP + AMP <=> 2 ADP (R00127, EC 2.7.4.3). Catalysed by adenylate kinase: DLM_0244.
  IMP <=> 1-(5'-Phosphoribosyl)-5-formamido-4-imidazolecarboxamide. IMP + H2O <=> 1-(5'-Phosphoribosyl)-5-formamido-4-imidazolecarboxamide (R01127, EC 3.5.4.10). Catalysed by phosphoribosylaminoimidazolecarboxamide formyltransferase / IMP cyclohydrolase: DLM_3762.
  IMP <=> Xanthosine 5'-phosphate. IMP + NAD+ + H2O <=> Xanthosine 5'-phosphate + NADH + H+ (R01130, EC 1.1.1.205). Catalysed by IMP dehydrogenase: DLM_0469.
  Xanthosine 5'-phosphate <=> Xanthine. Xanthosine 5'-phosphate + Diphosphate <=> Xanthine + 5-Phospho-alpha-D-ribose 1-diphosphate (R02142, EC 2.4.2.8). Catalysed by hypoxanthine phosphoribosyltransferase: DLM_4535.
  Xanthosine 5'-phosphate <=> Xanthosine. Xanthosine 5'-phosphate + H2O <=> Xanthosine + Orthophosphate (R02719, EC 3.1.3.5). Catalysed by 5'/3'-nucleotidase: DLM_3313.
  Xanthosine <=> Xanthine. Xanthosine + Orthophosphate <=> Xanthine + alpha-D-Ribose 1-phosphate (R02297, EC 2.4.2.1). Catalysed by purine-nucleoside phosphorylase: DLM_3333; purine/pyrimidine-nucleoside phosphorylase: DLM_2249.
  L-Asparagine <=> L-Aspartate. L-Asparagine + H2O <=> L-Aspartate + Ammonia (R00485, EC 3.5.1.1). Catalysed by L-asparaginase: DLM_0287.
  Sulfate <=> Adenylyl sulfate. ATP + Sulfate <=> Diphosphate + Adenylyl sulfate (R00529, EC 2.7.7.4). Catalysed by sulfate adenylyltransferase subunit 1: DLM_1475; sulfate adenylyltransferase subunit 2: DLM_1474.
  L-Asparagine <=> L-Aspartate. ATP + L-Aspartate + L-Glutamine + H2O <=> AMP + Diphosphate + L-Asparagine + L-Glutamate (R00578, EC 6.3.5.4). Catalysed by asparagine synthase (glutamine-hydrolysing): DLM_3551.
  N-Acetylornithine <=> L-Ornithine. N-Acetylornithine + H2O <=> Acetate + L-Ornithine (R00669, EC 3.5.1.16). Catalysed by acetylornithine deacetylase: DLM_1155, DLM_1653.
  Ethanol <=> Acetaldehyde. Ethanol + NAD+ <=> Acetaldehyde + NADH + H+ (R00754, EC 1.1.1.1). Catalysed by S-(hydroxymethyl)glutathione dehydrogenase / alcohol dehydrogenase: DLM_4062; acetaldehyde dehydrogenase / alcohol dehydrogenase: DLM_3152; alcohol dehydrogenase: DLM_2491, DLM_2974; alcohol / (R,R)-butanediol / aldehyde dehydrogenase: DLM_2007.
  5-Phosphoribosylamine <=> 5-Phospho-alpha-D-ribose 1-diphosphate. 5-Phosphoribosylamine + Diphosphate + L-Glutamate <=> L-Glutamine + 5-Phospho-alpha-D-ribose 1-diphosphate + H2O (R01072, EC 2.4.2.14). Catalysed by amidophosphoribosyltransferase: DLM_1056.
  L-Leucine <=> 4-Methyl-2-oxopentanoate. L-Leucine + 2-Oxoglutarate <=> 4-Methyl-2-oxopentanoate + L-Glutamate (R01090, EC 2.6.1.42). Catalysed by branched-chain amino acid aminotransferase: DLM_2281.
  Butanoyl-CoA <=> Crotonoyl-CoA. Butanoyl-CoA + FAD <=> FADH2 + Crotonoyl-CoA (R01175, EC 1.3.8.7). Catalysed by acyl-CoA dehydrogenase: DLM_0913.
  alpha-D-Glucose <=> beta-D-Glucose (R01602, EC 5.1.3.3). Catalysed by aldose 1-epimerase: DLM_3591.
  beta-D-Glucose <=> beta-D-Glucose 6-phosphate. ATP + beta-D-Glucose <=> ADP + beta-D-Glucose 6-phosphate (R01600, EC 2.7.1.2). Catalysed by glucokinase: DLM_4148.
  Apo-[acyl-carrier protein] <=> Acyl-carrier protein. CoA + Apo-[acyl-carrier protein] <=> Adenosine 3',5'-bisphosphate + Acyl-carrier protein (R01625, EC 2.7.8.7). Catalysed by holo-[acyl-carrier protein] synthase: DLM_1450; enterobactin synthetase component D / holo-[acyl-carrier protein] synthase: DLM_4285.
  alpha-D-Glucose <=> alpha-D-Glucose 6-phosphate. ATP + alpha-D-Glucose <=> ADP + alpha-D-Glucose 6-phosphate (R01786, EC 2.7.1.2). Catalysed by glucokinase: DLM_4148.
  Homoisocitrate <=> 2-Oxoadipate. Homoisocitrate + NAD+ <=> 2-Oxoadipate + CO2 + NADH + H+ (R01934, EC 1.1.1.87). Catalysed by homoisocitrate dehydrogenase: DLM_3455.
  Prunasin <=> Mandelonitrile. Prunasin + H2O <=> Mandelonitrile + D-Glucose (R02558, EC 3.2.1.21). Catalysed by beta-glucosidase: DLM_2822.
  (R,R)-Butane-2,3-diol <=> (R)-Acetoin. (R,R)-Butane-2,3-diol + NAD+ <=> (R)-Acetoin + NADH + H+ (R02946, EC 1.1.1.4). Catalysed by alcohol / (R,R)-butanediol / aldehyde dehydrogenase: DLM_2007.
  Prunasin <=> Amygdalin. Prunasin + D-Glucose <=> Amygdalin + H2O (R02985, EC 3.2.1.21). Catalysed by beta-glucosidase: DLM_2822.
  (S)-3-Hydroxybutanoyl-CoA <=> Crotonoyl-CoA. (S)-3-Hydroxybutanoyl-CoA <=> Crotonoyl-CoA + H2O (R03026, EC 4.2.1.17). Catalysed by enoyl-CoA hydratase: DLM_3134, DLM_3564.
  (S)-2-Methylbutanoyl-CoA <=> 2-Methylbut-2-enoyl-CoA. (S)-2-Methylbutanoyl-CoA + Acceptor <=> 2-Methylbut-2-enoyl-CoA + Reduced acceptor (R03172, EC 1.3.8.7). Catalysed by acyl-CoA dehydrogenase: DLM_0913.
  5-Phosphoribosylamine <=> 5'-Phosphoribosylglycinamide. ATP + 5-Phosphoribosylamine + Glycine <=> ADP + Orthophosphate + 5'-Phosphoribosylglycinamide (R04144, EC 6.3.4.13). Catalysed by phosphoribosylamine---glycine ligase: DLM_3760.
  5'-Phosphoribosylglycinamide <=> 5'-Phosphoribosyl-N-formylglycinamide. 10-Formyltetrahydrofolate + 5'-Phosphoribosylglycinamide <=> Tetrahydrofolate + 5'-Phosphoribosyl-N-formylglycinamide (R04325, EC 2.1.2.2). Catalysed by phosphoribosylglycinamide formyltransferase 1: DLM_3101.
  5'-Phosphoribosyl-N-formylglycinamide <=> 2-(Formamido)-N1-(5'-phosphoribosyl)acetamidine. ATP + 5'-Phosphoribosyl-N-formylglycinamide + L-Glutamine + H2O <=> ADP + Orthophosphate + 2-(Formamido)-N1-(5'-phosphoribosyl)acetamidine + L-Glutamate (R04463, EC 6.3.5.3). Catalysed by phosphoribosylformylglycinamidine synthase: DLM_1877.
  2-(Formamido)-N1-(5'-phosphoribosyl)acetamidine <=> Aminoimidazole ribotide. ATP + 2-(Formamido)-N1-(5'-phosphoribosyl)acetamidine <=> ADP + Orthophosphate + Aminoimidazole ribotide (R04208, EC 6.3.3.1). Catalysed by phosphoribosylformylglycinamidine cyclo-ligase: DLM_3100.
  Aminoimidazole ribotide <=> 5-Carboxyamino-1-(5-phospho-D-ribosyl)imidazole. ATP + Aminoimidazole ribotide + HCO3- <=> ADP + Orthophosphate + 5-Carboxyamino-1-(5-phospho-D-ribosyl)imidazole (R07404, EC 6.3.4.18). Catalysed by 5-(carboxyamino)imidazole ribonucleotide synthase: DLM_4280.
  5-Carboxyamino-1-(5-phospho-D-ribosyl)imidazole <=> 1-(5-Phospho-D-ribosyl)-5-amino-4-imidazolecarboxylate (R07405, EC 5.4.99.18). Catalysed by 5-(carboxyamino)imidazole ribonucleotide mutase: DLM_4279.
  1-(5-Phospho-D-ribosyl)-5-amino-4-imidazolecarboxylate <=> 1-(5'-Phosphoribosyl)-5-amino-4-(N-succinocarboxamide)-imidazole. ATP + 1-(5-Phospho-D-ribosyl)-5-amino-4-imidazolecarboxylate + L-Aspartate <=> ADP + Orthophosphate + 1-(5'-Phosphoribosyl)-5-amino-4-(N-succinocarboxamide)-imidazole (R04591, EC 6.3.2.6). Catalysed by phosphoribosylaminoimidazole-succinocarboxamide synthase: DLM_4281.
  1-(5'-Phosphoribosyl)-5-amino-4-(N-succinocarboxamide)-imidazole <=> 1-(5'-Phosphoribosyl)-5-amino-4-imidazolecarboxamide. 1-(5'-Phosphoribosyl)-5-amino-4-(N-succinocarboxamide)-imidazole <=> Fumarate + 1-(5'-Phosphoribosyl)-5-amino-4-imidazolecarboxamide (R04559, EC 4.3.2.2). Catalysed by adenylosuccinate lyase: DLM_0074.
  1-(5'-Phosphoribosyl)-5-amino-4-imidazolecarboxamide <=> 1-(5'-Phosphoribosyl)-5-formamido-4-imidazolecarboxamide. 10-Formyltetrahydrofolate + 1-(5'-Phosphoribosyl)-5-amino-4-imidazolecarboxamide <=> Tetrahydrofolate + 1-(5'-Phosphoribosyl)-5-formamido-4-imidazolecarboxamide (R04560, EC 2.1.2.3). Catalysed by phosphoribosylaminoimidazolecarboxamide formyltransferase / IMP cyclohydrolase: DLM_3762.
  5'-Phosphoribosylglycinamide <=> 5'-Phosphoribosyl-N-formylglycinamide. Formate + ATP + 5'-Phosphoribosylglycinamide <=> ADP + Orthophosphate + 5'-Phosphoribosyl-N-formylglycinamide (R06974, EC 6.3.1.21). Catalysed by phosphoribosylglycinamide formyltransferase 2: DLM_3325.
  (2S,3S)-3-Hydroxy-2-methylbutanoyl-CoA <=> 2-Methylbut-2-enoyl-CoA. (2S,3S)-3-Hydroxy-2-methylbutanoyl-CoA <=> 2-Methylbut-2-enoyl-CoA + H2O (R04204, EC 4.2.1.17). Catalysed by enoyl-CoA hydratase: DLM_3134, DLM_3564.
  2-Octaprenyl-6-methoxy-1,4-benzoquinone <=> 2-Octaprenyl-3-methyl-6-methoxy-1,4-benzoquinone. 2-Octaprenyl-6-methoxy-1,4-benzoquinone + S-Adenosyl-L-methionine <=> 2-Octaprenyl-3-methyl-6-methoxy-1,4-benzoquinone + S-Adenosyl-L-homocysteine (R04990). Catalysed by demethylmenaquinone methyltransferase / 2-methoxy-6-polyprenyl-1,4-benzoquinol methylase: DLM_0172.
  2-Octaprenyl-3-methyl-5-hydroxy-6-methoxy-1,4-benzoquinone <=> Ubiquinone-8. 2-Octaprenyl-3-methyl-5-hydroxy-6-methoxy-1,4-benzoquinone + S-Adenosyl-L-methionine <=> Ubiquinone-8 + S-Adenosyl-L-homocysteine (R05614, EC 2.1.1.64). Catalysed by 2-polyprenyl-6-hydroxyphenyl methylase / 3-demethylubiquinone-9 3-methyltransferase: DLM_0330.
  Dihydro-heme d1 <=> Heme d1. Dihydro-heme d1 + Acceptor <=> Heme d1 + Reduced acceptor (R12698). Catalysed by dihydro-heme d1 dehydrogenase: DLM_2750.
  Links Sinigrin and Sinigrin-6-phosphate. Sinigrin + Protein N(pi)-phospho-L-histidine <=> Sinigrin-6-phosphate + Protein histidine (R13791, EC 2.7.1.-). Catalysed by beta-glucoside PTS system EIICBA component: DLM_3115.
  UDP-glucose <=> D-Glucose 1-phosphate. UTP + D-Glucose 1-phosphate <=> Diphosphate + UDP-glucose (R00289, EC 2.7.7.9). Catalysed by UTP--glucose-1-phosphate uridylyltransferase: DLM_4536.
  Prephytoene diphosphate <=> all-trans-Phytoene + Diphosphate (R07270, EC 2.5.1.32). Catalysed by 15-cis-phytoene synthase: DLM_0807.
  Enzyme N6-(dihydrolipoyl)lysine + NAD+ <=> Enzyme N6-(lipoyl)lysine + NADH + H+ (R07618, EC 1.8.1.4). Catalysed by dihydrolipoyl dehydrogenase: DLM_0358, DLM_3771.
  Sinigrin-6-phosphate + H2O <=> Allyl isothiocyanate + Sulfate + D-Glucose 6-phosphate (R13792, EC 3.2.1.86). Catalysed by 6-phospho-beta-glucosidase: DLM_3116.

Other genes on the map:
  DLM_2860: phosphate:acyl-ACP acyltransferase PlsX [K03621; EC 2.3.1.274]
  DLM_3433: putative lipid carrier protein [K24843]

Modules complete in this genome:
  Valine/isoleucine biosynthesis, pyruvate => valine / 2-oxobutanoate => isoleucine (M00019)
  Cysteine biosynthesis, serine => cysteine (M00021)
  Shikimate pathway, phosphoenolpyruvate + erythrose-4P => chorismate (M00022)
  Tryptophan biosynthesis, chorismate => tryptophan (M00023)
  Phenylalanine biosynthesis, chorismate => phenylpyruvate => phenylalanine (M00024)
  Histidine biosynthesis, PRPP => histidine (M00026)
  Glyoxylate cycle (M00012)
  Threonine biosynthesis, aspartate => homoserine => threonine (M00018)
  Heme biosynthesis, plants and bacteria, glutamate => heme (M00121)
  Leucine biosynthesis, 2-oxoisovalerate => 2-oxoisocaproate (M00432)
  Siroheme biosynthesis, glutamyl-tRNA => siroheme (M00846)
  dTDP-L-Rha biosynthesis, Glc-1P => dTDP-L-Rha (M00793)
